Valine, leucine and isoleucine biosynthesis - Pseudomonas aeruginosa PA38182
KEGG pathway paeu00290
Organism: Pseudomonas aeruginosa PA38182 (Prokaryotes > Bacteria > other Gammaproteobacteria > Pseudomonas)
Genes are placed on KEGG's reference pathway by orthology. The organism may not use every step.
Only part of this genome's gene assignments is listed here.
Class: Metabolism > Amino acid metabolism

Valine/isoleucine biosynthesis, pyruvate => valine / 2-oxobutanoate => isoleucine (module M00019, complete in this genome):
1. Pyruvate => (S)-2-Acetolactate. (S)-2-Acetolactate + CO2 <=> 2 Pyruvate (R00226, EC 2.2.1.6). Catalysed by acetolactate synthase I/II/III large subunit: BN889_02219, BN889_04649, ilvI (BN889_05228); acetolactate synthase I/III small subunit: ilvH (BN889_05227).
2. (S)-2-Acetolactate <=> 3-Hydroxy-3-methyl-2-oxobutanoic acid (R05071, EC 1.1.1.86). Catalysed by ketol-acid reductoisomerase: ilvC (BN889_05226).
3. 3-Hydroxy-3-methyl-2-oxobutanoic acid <=> (R)-2,3-Dihydroxy-3-methylbutanoate. (R)-2,3-Dihydroxy-3-methylbutanoate + NADP+ <=> 3-Hydroxy-3-methyl-2-oxobutanoic acid + NADPH + H+ (R04440, EC 1.1.1.86). Catalysed by ketol-acid reductoisomerase: ilvC.
* Alternative to steps 2-3: (S)-2-Acetolactate => (R)-2,3-Dihydroxy-3-methylbutanoate. (R)-2,3-Dihydroxy-3-methylbutanoate + NADP+ <=> (S)-2-Acetolactate + NADPH + H+ (R04439, EC 1.1.1.86). Catalysed by ketol-acid reductoisomerase: ilvC.
4. (R)-2,3-Dihydroxy-3-methylbutanoate => 3-Methyl-2-oxobutanoic acid. (R)-2,3-Dihydroxy-3-methylbutanoate <=> 3-Methyl-2-oxobutanoic acid + H2O (R04441, EC 4.2.1.9). Catalysed by dihydroxy-acid dehydratase: ilvD (BN889_00418).
5. 3-Methyl-2-oxobutanoic acid => L-Valine. L-Valine + 2-Oxoglutarate <=> 3-Methyl-2-oxobutanoic acid + L-Glutamate (R01214, EC 2.6.1.42). Catalysed by branched-chain amino acid aminotransferase: ilvE (BN889_05563).
6. New starting compound: 2-Oxobutanoate => (S)-2-Aceto-2-hydroxybutanoate. Pyruvate + 2-Oxobutanoate <=> (S)-2-Aceto-2-hydroxybutanoate + CO2 (R08648, EC 2.2.1.6). Catalysed by acetolactate synthase I/II/III large subunit: BN889_02219, BN889_04649, ilvI; acetolactate synthase I/III small subunit: ilvH.
7. (S)-2-Aceto-2-hydroxybutanoate <=> (R)-3-Hydroxy-3-methyl-2-oxopentanoate (R05069, EC 1.1.1.86). Catalysed by ketol-acid reductoisomerase: ilvC.
8. (R)-3-Hydroxy-3-methyl-2-oxopentanoate <=> (R)-2,3-Dihydroxy-3-methylpentanoate. (R)-2,3-Dihydroxy-3-methylpentanoate + NADP+ <=> (R)-3-Hydroxy-3-methyl-2-oxopentanoate + NADPH + H+ (R05068, EC 1.1.1.86). Catalysed by ketol-acid reductoisomerase: ilvC.
9. (R)-2,3-Dihydroxy-3-methylpentanoate => (S)-3-Methyl-2-oxopentanoic acid. (R)-2,3-Dihydroxy-3-methylpentanoate <=> (S)-3-Methyl-2-oxopentanoic acid + H2O (R05070, EC 4.2.1.9). Catalysed by dihydroxy-acid dehydratase: ilvD.
10. (S)-3-Methyl-2-oxopentanoic acid => L-Isoleucine. L-Isoleucine + 2-Oxoglutarate <=> (S)-3-Methyl-2-oxopentanoic acid + L-Glutamate (R02199, EC 2.6.1.42). Catalysed by branched-chain amino acid aminotransferase: ilvE.

Leucine biosynthesis, 2-oxoisovalerate => 2-oxoisocaproate (module M00432, complete in this genome):
1. 3-Methyl-2-oxobutanoic acid + Acetyl-CoA => alpha-Isopropylmalate. alpha-Isopropylmalate + CoA <=> Acetyl-CoA + 3-Methyl-2-oxobutanoic acid + H2O (R01213, EC 2.3.3.13). Catalysed by 2-isopropylmalate synthase: leuA (BN889_04214).
2. alpha-Isopropylmalate <=> (2R,3S)-3-Isopropylmalate. alpha-Isopropylmalate <=> 2-Isopropylmaleate + H2O (R03968, EC 4.2.1.33). Catalysed by 3-isopropylmalate/(R)-2-methylmalate dehydratase large subunit: leuC_1 (BN889_03486), leuC_2 (BN889_03487); 3-isopropylmalate/(R)-2-methylmalate dehydratase small subunit: leuD (BN889_03485). Then: (2R,3S)-3-Isopropylmalate <=> 2-Isopropylmaleate + H2O (R04001, EC 4.2.1.33). Catalysed by 3-isopropylmalate/(R)-2-methylmalate dehydratase large subunit: leuC_1, leuC_2; 3-isopropylmalate/(R)-2-methylmalate dehydratase small subunit: leuD.
3. (2R,3S)-3-Isopropylmalate => 4-Methyl-2-oxopentanoate. (2R,3S)-3-Isopropylmalate + NAD+ <=> (2S)-2-Isopropyl-3-oxosuccinate + NADH + H+ (R04426, EC 1.1.1.85). Catalysed by 3-isopropylmalate dehydrogenase: leuB (BN889_03483). Then: 4-Methyl-2-oxopentanoate + CO2 <=> (2S)-2-Isopropyl-3-oxosuccinate (R01652). Non-enzymatic.

Isoleucine biosynthesis, pyruvate => 2-oxobutanoate (module M00535, partly present):
1. Pyruvate => (R)-2-Methylmalate. Reaction R07399.
2. (R)-2-Methylmalate => 2-Methylmaleate. (R)-2-Methylmalate <=> 2-Methylmaleate + H2O (R03896, EC 4.2.1.35). Catalysed by 3-isopropylmalate/(R)-2-methylmalate dehydratase large subunit: leuC_1, leuC_2; 3-isopropylmalate/(R)-2-methylmalate dehydratase small subunit: leuD.
3. 2-Methylmaleate => D-erythro-3-Methylmalate. 2-Methylmaleate + H2O <=> D-erythro-3-Methylmalate (R03898, EC 4.2.1.35). Catalysed by 3-isopropylmalate/(R)-2-methylmalate dehydratase large subunit: leuC_1, leuC_2; 3-isopropylmalate/(R)-2-methylmalate dehydratase small subunit: leuD.
4. D-erythro-3-Methylmalate => 2-Oxobutanoate. 2-Oxobutanoate + CO2 + NADH + H+ <=> D-erythro-3-Methylmalate + NAD+ (R00994, EC 1.1.1.85). Catalysed by 3-isopropylmalate dehydrogenase: leuB.

Further reactions:
* L-Threonine => 2-Oxobutanoate. L-Threonine <=> 2-Oxobutanoate + Ammonia (R00996, EC 4.3.1.19). Catalysed by threonine dehydratase: ilvA1 (BN889_00390), BN889_00878, BN889_00879, ilvA2_2 (BN889_01433).
* 3-Methyl-2-oxobutanoic acid <=> L-Valine. L-Valine + Pyruvate <=> 3-Methyl-2-oxobutanoic acid + L-Alanine (R01215, EC 2.6.1.66). Catalysed by alanine-synthesizing transaminase: BN889_03155.
* 3-Methyl-2-oxobutanoic acid => L-Valine. L-Valine + H2O + NAD+ <=> 3-Methyl-2-oxobutanoic acid + Ammonia + NADH + H+ (R01434, EC 1.4.1.9). Catalysed by leucine dehydrogenase: ldh (BN889_03797).
* (S)-3-Methyl-2-oxopentanoic acid => L-Isoleucine. L-Isoleucine + NAD+ + H2O <=> (S)-3-Methyl-2-oxopentanoic acid + Ammonia + NADH + H+ (R02196, EC 1.4.1.9). Catalysed by leucine dehydrogenase: ldh.
* L-Leucine <=> 4-Methyl-2-oxopentanoate. L-Leucine + H2O + NAD+ <=> 4-Methyl-2-oxopentanoate + Ammonia + NADH + H+ (R01088, EC 1.4.1.9). Catalysed by leucine dehydrogenase: ldh.
* L-Leucine <=> 4-Methyl-2-oxopentanoate. L-Leucine + 2-Oxoglutarate <=> 4-Methyl-2-oxopentanoate + L-Glutamate (R01090, EC 2.6.1.42). Catalysed by branched-chain amino acid aminotransferase: ilvE.

Modules complete in this genome:
* Valine/isoleucine biosynthesis, pyruvate => valine / 2-oxobutanoate => isoleucine (M00019)
* Isoleucine biosynthesis, threonine => 2-oxobutanoate => isoleucine (M00570)
* Leucine biosynthesis, 2-oxoisovalerate => 2-oxoisocaproate (M00432)
